Pathway: Biosynthesis of cofactors - Paenibacillus chitinolyticus (part 1 of 2)
KEGG pathway pchi01240
Organism: Paenibacillus chitinolyticus (Prokaryotes > Bacteria > Bacilli > Paenibacillus)
Projected from a reference pathway through KEGG orthologs, so not all of it need apply to this organism.
Class: Pathway map

[Pimeloyl-ACP biosynthesis, BioC-BioH pathway, malonyl-ACP => pimeloyl-ACP (module M00572, complete in this genome)]
1) Malonyl-[acyl-carrier protein] => Malonyl-[acp] methyl ester. S-Adenosyl-L-methionine + Malonyl-[acyl-carrier protein] <=> S-Adenosyl-L-homocysteine + Malonyl-[acp] methyl ester (R09543, EC 2.1.1.197). Catalysed by malonyl-CoA O-methyltransferase: PC41400_15345.
2) Malonyl-[acp] methyl ester => 3-Ketoglutaryl-[acp] methyl ester. Malonyl-[acp] methyl ester + Malonyl-[acyl-carrier protein] <=> 3-Ketoglutaryl-[acp] methyl ester + CO2 + Acyl-carrier protein (R10115, EC 2.3.1.179). Catalysed by 3-oxoacyl-[acyl-carrier-protein] synthase II: PC41400_06620, PC41400_13835, fabF (PC41400_20320), fabF (PC41400_21885).
3) 3-Ketoglutaryl-[acp] methyl ester => 3-Hydroxyglutaryl-[acp] methyl ester. 3-Ketoglutaryl-[acp] methyl ester + NADPH + H+ <=> 3-Hydroxyglutaryl-[acp] methyl ester + NADP+ (R10116, EC 1.1.1.100). Catalysed by 3-oxoacyl-[acyl-carrier protein] reductase: PC41400_01255, PC41400_01385, PC41400_01460, PC41400_06635, PC41400_09525, PC41400_15425, PC41400_15995, PC41400_16095, PC41400_19580, PC41400_21100, PC41400_21895, fabG (PC41400_25545).
4) 3-Hydroxyglutaryl-[acp] methyl ester => Enoylglutaryl-[acp] methyl ester. 3-Hydroxyglutaryl-[acp] methyl ester <=> Enoylglutaryl-[acp] methyl ester + H2O (R10117, EC 4.2.1.59). Catalysed by 3-hydroxyacyl-[acyl-carrier-protein] dehydratase: fabZ (PC41400_02560), PC41400_06540, PC41400_06545.
5) Enoylglutaryl-[acp] methyl ester => Glutaryl-[acp] methyl ester. Enoylglutaryl-[acp] methyl ester + NADPH + H+ <=> Glutaryl-[acp] methyl ester + NADP+ (R10118, EC 1.3.1.10). Catalysed by enoyl-[acyl-carrier protein] reductase I: PC41400_27540.
6) Glutaryl-[acp] methyl ester => 3-Ketopimeloyl-[acp] methyl ester. Glutaryl-[acp] methyl ester + Malonyl-[acyl-carrier protein] <=> 3-Ketopimeloyl-[acp] methyl ester + CO2 + Acyl-carrier protein (R10119, EC 2.3.1.179). Catalysed by 3-oxoacyl-[acyl-carrier-protein] synthase II: PC41400_06620, PC41400_13835, fabF.
7) 3-Ketopimeloyl-[acp] methyl ester => 3-Hydroxypimeloyl-[acp] methyl ester. 3-Ketopimeloyl-[acp] methyl ester + NADPH + H+ <=> 3-Hydroxypimeloyl-[acp] methyl ester + NADP+ (R10120, EC 1.1.1.100). Catalysed by 3-oxoacyl-[acyl-carrier protein] reductase: PC41400_01255, PC41400_01385, PC41400_01460, PC41400_06635, PC41400_09525, PC41400_15425, PC41400_15995, PC41400_16095, PC41400_19580, PC41400_21100, PC41400_21895, fabG.
8) 3-Hydroxypimeloyl-[acp] methyl ester => Enoylpimeloyl-[acp] methyl ester. 3-Hydroxypimeloyl-[acp] methyl ester <=> Enoylpimeloyl-[acp] methyl ester + H2O (R10121, EC 4.2.1.59). Catalysed by 3-hydroxyacyl-[acyl-carrier-protein] dehydratase: fabZ, PC41400_06540, PC41400_06545.
9) Enoylpimeloyl-[acp] methyl ester => Pimeloyl-[acyl-carrier protein] methyl ester. Enoylpimeloyl-[acp] methyl ester + NADPH + H+ <=> Pimeloyl-[acyl-carrier protein] methyl ester + NADP+ (R10122, EC 1.3.1.10). Catalysed by enoyl-[acyl-carrier protein] reductase I: PC41400_27540.
10) Pimeloyl-[acyl-carrier protein] methyl ester => Pimeloyl-[acyl-carrier protein]. Pimeloyl-[acyl-carrier protein] methyl ester + H2O <=> Pimeloyl-[acyl-carrier protein] + Methanol (R09725, EC 3.1.1.85). Catalysed by pimeloyl-[acyl-carrier protein] methyl ester esterase: PC41400_15350.

[Riboflavin biosynthesis, plants and bacteria, GTP => riboflavin/FMN/FAD (module M00125, complete in this genome)]
1) GTP => 2,5-Diamino-6-(5-phospho-D-ribosylamino)pyrimidin-4(3H)-one. GTP + 4 H2O <=> Formate + 2,5-Diamino-6-(5-phospho-D-ribosylamino)pyrimidin-4(3H)-one + 2 Orthophosphate (R00425, EC 3.5.4.25). Catalysed by 3,4-dihydroxy 2-butanone 4-phosphate synthase / GTP cyclohydrolase II: PC41400_11520.
2) 2,5-Diamino-6-(5-phospho-D-ribosylamino)pyrimidin-4(3H)-one => 5-Amino-6-(5'-phosphoribosylamino)uracil. 2,5-Diamino-6-(5-phospho-D-ribosylamino)pyrimidin-4(3H)-one + H2O <=> 5-Amino-6-(5'-phosphoribosylamino)uracil + Ammonia (R03459, EC 3.5.4.26). Catalysed by diaminohydroxyphosphoribosylaminopyrimidine deaminase / 5-amino-6-(5-phosphoribosylamino)uracil reductase: ribD (PC41400_11510).
3) 5-Amino-6-(5'-phosphoribosylamino)uracil => 5-Amino-6-(5'-phospho-D-ribitylamino)uracil. 5-Amino-6-(5'-phospho-D-ribitylamino)uracil + NADP+ <=> 5-Amino-6-(5'-phosphoribosylamino)uracil + NADPH + H+ (R03458, EC 1.1.1.193). Catalysed by diaminohydroxyphosphoribosylaminopyrimidine deaminase / 5-amino-6-(5-phosphoribosylamino)uracil reductase: ribD.
4) 5-Amino-6-(5'-phospho-D-ribitylamino)uracil => 5-Amino-6-(1-D-ribitylamino)uracil. 5-Amino-6-(5'-phospho-D-ribitylamino)uracil + H2O <=> 5-Amino-6-(1-D-ribitylamino)uracil + Orthophosphate (R07280, EC 3.1.3.104). Catalysed by FMN hydrolase / 5-amino-6-(5-phospho-D-ribitylamino)uracil phosphatase: PC41400_09465; 5-amino-6-(5-phospho-D-ribitylamino)uracil phosphatase: PC41400_25605.
5) New starting compound: D-Ribulose 5-phosphate => L-3,4-Dihydroxybutan-2-one 4-phosphate. D-Ribulose 5-phosphate <=> L-3,4-Dihydroxybutan-2-one 4-phosphate + Formate (R07281, EC 4.1.99.12). Catalysed by 3,4-dihydroxy 2-butanone 4-phosphate synthase / GTP cyclohydrolase II: PC41400_11520.
6) 5-Amino-6-(1-D-ribitylamino)uracil + L-3,4-Dihydroxybutan-2-one 4-phosphate => 6,7-Dimethyl-8-(D-ribityl)lumazine. 5-Amino-6-(1-D-ribitylamino)uracil + L-3,4-Dihydroxybutan-2-one 4-phosphate <=> 6,7-Dimethyl-8-(D-ribityl)lumazine + 2 H2O + Orthophosphate (R04457, EC 2.5.1.78). Catalysed by 6,7-dimethyl-8-ribityllumazine synthase: PC41400_11525.
7) 6,7-Dimethyl-8-(D-ribityl)lumazine => Riboflavin. 2 6,7-Dimethyl-8-(D-ribityl)lumazine <=> Riboflavin + 5-Amino-6-(1-D-ribitylamino)uracil (R00066, EC 2.5.1.9). Catalysed by riboflavin synthase: PC41400_11515.
8) Riboflavin => FMN. ATP + Riboflavin <=> ADP + FMN (R00549, EC 2.7.1.26). Catalysed by riboflavin kinase / FMN adenylyltransferase: PC41400_21190.
9) FMN => FAD. ATP + FMN <=> Diphosphate + FAD (R00161, EC 2.7.7.2). Catalysed by riboflavin kinase / FMN adenylyltransferase: PC41400_21190.

[Heme biosynthesis, bacteria, glutamyl-tRNA => coproporphyrin III => heme (module M00926, complete in this genome)]
1) L-Glutamyl-tRNA(Glu) => (S)-4-Amino-5-oxopentanoate. L-Glutamyl-tRNA(Glu) + NADPH + H+ <=> (S)-4-Amino-5-oxopentanoate + tRNA(Glu) + NADP+ (R04109, EC 1.2.1.70). Catalysed by glutamyl-tRNA reductase: PC41400_24635.
2) (S)-4-Amino-5-oxopentanoate => 5-Aminolevulinate. 5-Aminolevulinate <=> (S)-4-Amino-5-oxopentanoate (R02272, EC 5.4.3.8). Catalysed by glutamate-1-semialdehyde 2,1-aminomutase: hemL (PC41400_24585), PC41400_27475.
3) 5-Aminolevulinate => Porphobilinogen. 2 5-Aminolevulinate <=> Porphobilinogen + 2 H2O (R00036, EC 4.2.1.24). Catalysed by porphobilinogen synthase: PC41400_24610.
4) Porphobilinogen => Hydroxymethylbilane. 4 Porphobilinogen + H2O <=> Hydroxymethylbilane + 4 Ammonia (R00084, EC 2.5.1.61). Catalysed by hydroxymethylbilane synthase: PC41400_24620.
5) Hydroxymethylbilane => Uroporphyrinogen III. Hydroxymethylbilane <=> Uroporphyrinogen III + H2O (R03165, EC 4.2.1.75). Catalysed by uroporphyrinogen III methyltransferase / synthase: cobA (PC41400_24615).
6) Uroporphyrinogen III => Coproporphyrinogen III. Uroporphyrinogen III <=> Coproporphyrinogen III + 4 CO2 (R03197, EC 4.1.1.37). Catalysed by uroporphyrinogen decarboxylase: PC41400_24605.
7) Coproporphyrinogen III => Coproporphyrin III. Coproporphyrinogen III + 3 Oxygen <=> Coproporphyrin III + 3 Hydrogen peroxide (R04178, EC 1.3.3.15). Catalysed by protoporphyrinogen/coproporphyrinogen III oxidase: PC41400_24595.
8) Coproporphyrin III => Fe-coproporphyrin III. Fe-coproporphyrin III + 2 H+ <=> Coproporphyrin III + Fe2+ (R11329, EC 4.99.1.9). Catalysed by protoporphyrin/coproporphyrin ferrochelatase: PC41400_24600.
9) Fe-coproporphyrin III => Heme. Fe-coproporphyrin III + 2 Hydrogen peroxide <=> Heme + 2 CO2 + 4 H2O (R11522, EC 1.3.98.5). Catalysed by hydrogen peroxide-dependent heme synthase: PC41400_25470.

[Tetrahydrofolate biosynthesis, GTP => THF (module M00126, complete in this genome)]
1) GTP => Formamidopyrimidine nucleoside triphosphate. GTP + H2O <=> Formamidopyrimidine nucleoside triphosphate (R00428, EC 3.5.4.16). Catalysed by GTP cyclohydrolase IA: folE (PC41400_27635).
2) Formamidopyrimidine nucleoside triphosphate => 2,5-Diaminopyrimidine nucleoside triphosphate. Formamidopyrimidine nucleoside triphosphate + H2O <=> 2,5-Diaminopyrimidine nucleoside triphosphate + Formate (R05046, EC 3.5.4.16). Catalysed by GTP cyclohydrolase IA: folE.
3) 2,5-Diaminopyrimidine nucleoside triphosphate <=> 2,5-Diamino-6-(5'-triphosphoryl-3',4'-trihydroxy-2'-oxopentyl)-amino-4-oxopyrimidine (R05048, EC 3.5.4.16). Catalysed by GTP cyclohydrolase IA: folE.
4) 2,5-Diamino-6-(5'-triphosphoryl-3',4'-trihydroxy-2'-oxopentyl)-amino-4-oxopyrimidine => 7,8-Dihydroneopterin 3'-triphosphate. 7,8-Dihydroneopterin 3'-triphosphate + H2O <=> 2,5-Diamino-6-(5'-triphosphoryl-3',4'-trihydroxy-2'-oxopentyl)-amino-4-oxopyrimidine (R04639, EC 3.5.4.16). Catalysed by GTP cyclohydrolase IA: folE.
5) 7,8-Dihydroneopterin 3'-triphosphate => Dihydroneopterin phosphate. Reaction R04638. No gene is listed for this step.
6) Dihydroneopterin phosphate => 7,8-Dihydroneopterin. Reaction R04621. No gene is listed for this step.
* Alternative to steps 5-6: 7,8-Dihydroneopterin 3'-triphosphate => 7,8-Dihydroneopterin. 7,8-Dihydroneopterin 3'-triphosphate + 3 H2O <=> 7,8-Dihydroneopterin + 3 Orthophosphate (R04620, EC 3.1.3.1). Catalysed by alkaline phosphatase: PC41400_22990, PC41400_23675.
7) 7,8-Dihydroneopterin => 6-(Hydroxymethyl)-7,8-dihydropterin. 7,8-Dihydroneopterin <=> Glycolaldehyde + 6-(Hydroxymethyl)-7,8-dihydropterin (R03504, EC 4.1.2.25). Catalysed by 7,8-dihydroneopterin aldolase/epimerase/oxygenase: folB (PC41400_03290).
8) 6-(Hydroxymethyl)-7,8-dihydropterin => 6-Hydroxymethyl-7,8-dihydropterin diphosphate. ATP + 6-(Hydroxymethyl)-7,8-dihydropterin <=> AMP + 6-Hydroxymethyl-7,8-dihydropterin diphosphate (R03503, EC 2.7.6.3). Catalysed by 2-amino-4-hydroxy-6-hydroxymethyldihydropteridine diphosphokinase: folK (PC41400_03295).
9) From the product of step 7: 6-(Hydroxymethyl)-7,8-dihydropterin => Dihydropteroate. 6-(Hydroxymethyl)-7,8-dihydropterin + 4-Aminobenzoate <=> Dihydropteroate + H2O (R03066, EC 2.5.1.15). Catalysed by dihydropteroate synthase: folP (PC41400_03285).
10) From the product of step 8: 6-Hydroxymethyl-7,8-dihydropterin diphosphate => Dihydropteroate. 6-Hydroxymethyl-7,8-dihydropterin diphosphate + 4-Aminobenzoate <=> Diphosphate + Dihydropteroate (R03067, EC 2.5.1.15). Catalysed by dihydropteroate synthase: folP.
11) Dihydropteroate => Dihydrofolate. ATP + Dihydropteroate + L-Glutamate <=> ADP + Orthophosphate + Dihydrofolate (R02237, EC 6.3.2.12, 6.3.2.17). Catalysed by dihydrofolate synthase / folylpolyglutamate synthase: PC41400_24470.
12) Dihydrofolate <=> Tetrahydrofolate. Tetrahydrofolate + NAD+ <=> Dihydrofolate + NADH + H+ (R00936, EC 1.5.1.3). Catalysed by dihydrofolate reductase: PC41400_06745. Alternatively: Tetrahydrofolate + NADP+ <=> Dihydrofolate + NADPH + H+ (R00939, EC 1.5.1.3). Catalysed by dihydrofolate reductase: PC41400_06745.

[Pyrimidine ribonucleotide biosynthesis, UMP => UDP/UTP,CDP/CTP (module M00052, complete in this genome)]
1) UMP <=> UDP. ATP + UMP <=> ADP + UDP (R00158, EC 2.7.4.22). Catalysed by uridylate kinase: PC41400_04600, PC41400_21270.
2) UDP <=> UTP. ATP + UDP <=> ADP + UTP (R00156, EC 2.7.4.6). Catalysed by nucleoside-diphosphate kinase: PC41400_11790.
3) UTP => CTP. ATP + UTP + Ammonia <=> ADP + Orthophosphate + CTP (R00571, EC 6.3.4.2). Catalysed by CTP synthase: PC41400_29420. Alternatively: ATP + UTP + L-Glutamine + H2O <=> ADP + Orthophosphate + CTP + L-Glutamate (R00573, EC 6.3.4.2). Catalysed by CTP synthase: PC41400_29420.
4) CTP <=> CDP. ATP + CDP <=> ADP + CTP (R00570, EC 2.7.4.6). Catalysed by nucleoside-diphosphate kinase: PC41400_11790.

[NAD biosynthesis, aspartate => quinolinate => NAD (module M00115, complete in this genome)]
1) L-Aspartate => Iminoaspartate. L-Aspartate + Oxygen <=> Iminoaspartate + Hydrogen peroxide (R00481, EC 1.4.3.16). Catalysed by L-aspartate oxidase: nadB (PC41400_03240).
2) Iminoaspartate => Quinolinate. Quinolinate + 2 H2O + Orthophosphate <=> Iminoaspartate + Glycerone phosphate (R04292, EC 2.5.1.72). Catalysed by quinolinate synthase: PC41400_03235.
3) Quinolinate => Nicotinate D-ribonucleotide. Nicotinate D-ribonucleotide + Diphosphate + CO2 <=> Quinolinate + 5-Phospho-alpha-D-ribose 1-diphosphate (R03348, EC 2.4.2.19). Catalysed by nicotinate-nucleotide pyrophosphorylase (carboxylating): nadC (PC41400_03245).
4) Nicotinate D-ribonucleotide => Deamino-NAD+. ATP + Nicotinate D-ribonucleotide <=> Diphosphate + Deamino-NAD+ (R03005, EC 2.7.7.18). Catalysed by nicotinate-nucleotide adenylyltransferase: nadD (PC41400_23510).
5) Deamino-NAD+ => NAD+. ATP + Deamino-NAD+ + Ammonia <=> AMP + Diphosphate + NAD+ (R00189, EC 6.3.1.5). Catalysed by NAD+ synthase: PC41400_27740.

[Pantothenate biosynthesis, valine/L-aspartate => pantothenate (module M00119, complete in this genome)]
1) L-Valine <=> 3-Methyl-2-oxobutanoic acid. L-Valine + 2-Oxoglutarate <=> 3-Methyl-2-oxobutanoic acid + L-Glutamate (R01214, EC 2.6.1.42). Catalysed by branched-chain amino acid aminotransferase: ilvE (PC41400_24315).
2) 3-Methyl-2-oxobutanoic acid => 2-Dehydropantoate. 5,10-Methylenetetrahydrofolate + 3-Methyl-2-oxobutanoic acid + H2O <=> Tetrahydrofolate + 2-Dehydropantoate (R01226, EC 2.1.2.11). Catalysed by 3-methyl-2-oxobutanoate hydroxymethyltransferase: panB (PC41400_11965).
3) 2-Dehydropantoate => (R)-Pantoate. (R)-Pantoate + NADP+ <=> 2-Dehydropantoate + NADPH + H+ (R02472, EC 1.1.1.169). Catalysed by 2-dehydropantoate 2-reductase: PC41400_22910.
4) New starting compound: L-Aspartate => beta-Alanine. L-Aspartate <=> beta-Alanine + CO2 (R00489, EC 4.1.1.11). Catalysed by aspartate 1-decarboxylase: panD (PC41400_11975), PC41400_17330, PC41400_26385.
5) (R)-Pantoate + beta-Alanine => Pantothenate. ATP + (R)-Pantoate + beta-Alanine <=> AMP + Diphosphate + Pantothenate (R02473, EC 6.3.2.1). Catalysed by pantoate--beta-alanine ligase: PC41400_11970.

[Coenzyme A biosynthesis, pantothenate => CoA (module M00120, complete in this genome)]
1) Pantothenate => D-4'-Phosphopantothenate. ATP + Pantothenate <=> ADP + D-4'-Phosphopantothenate (R03018, EC 2.7.1.33). Catalysed by type III pantothenate kinase: PC41400_03250.
2) D-4'-Phosphopantothenate => (R)-4'-Phosphopantothenoyl-L-cysteine. CTP + D-4'-Phosphopantothenate + L-Cysteine <=> CMP + Diphosphate + (R)-4'-Phosphopantothenoyl-L-cysteine (R04231, EC 6.3.2.5). Catalysed by phosphopantothenoylcysteine decarboxylase / phosphopantothenate---cysteine ligase: coaBC (PC41400_22120).
3) (R)-4'-Phosphopantothenoyl-L-cysteine => Pantetheine 4'-phosphate. (R)-4'-Phosphopantothenoyl-L-cysteine <=> Pantetheine 4'-phosphate + CO2 (R03269, EC 4.1.1.36). Catalysed by phosphopantothenoylcysteine decarboxylase / phosphopantothenate---cysteine ligase: coaBC.
4) Pantetheine 4'-phosphate => Dephospho-CoA. ATP + Pantetheine 4'-phosphate <=> Diphosphate + Dephospho-CoA (R03035, EC 2.7.7.3). Catalysed by pantetheine-phosphate adenylyltransferase: coaD (PC41400_12680), PC41400_21945.
5) Dephospho-CoA => CoA. ATP + Dephospho-CoA <=> ADP + CoA (R00130, EC 2.7.1.24). Catalysed by dephospho-CoA kinase: PC41400_09485.

[Biotin biosynthesis, pimeloyl-ACP/CoA => biotin (module M00123, complete in this genome)]
1) Pimeloyl-[acyl-carrier protein] => 8-Amino-7-oxononanoate. Pimeloyl-[acyl-carrier protein] + L-Alanine <=> 8-Amino-7-oxononanoate + Acyl-carrier protein + CO2 (R10124, EC 2.3.1.47). Catalysed by 8-amino-7-oxononanoate synthase: bioF (PC41400_15355).
2) New starting compound: Pimeloyl-CoA => 8-Amino-7-oxononanoate. Pimeloyl-CoA + L-Alanine <=> 8-Amino-7-oxononanoate + CoA + CO2 (R03210, EC 2.3.1.47). Catalysed by 8-amino-7-oxononanoate synthase: bioF.
3) 8-Amino-7-oxononanoate => 7,8-Diaminononanoate. S-Adenosyl-L-methionine + 8-Amino-7-oxononanoate <=> S-Adenosyl-4-methylthio-2-oxobutanoate + 7,8-Diaminononanoate (R03231, EC 2.6.1.62). Catalysed by adenosylmethionine---8-amino-7-oxononanoate aminotransferase: PC41400_15365.
4) 7,8-Diaminononanoate => Dethiobiotin. ATP + 7,8-Diaminononanoate + CO2 <=> ADP + Orthophosphate + Dethiobiotin (R03182, EC 6.3.3.3). Catalysed by dethiobiotin synthetase: bioD (PC41400_15360).
5) Dethiobiotin => Biotin. Dethiobiotin + Sulfur donor + 2 S-Adenosyl-L-methionine + 2 e- + 2 H+ <=> Biotin + 2 L-Methionine + 2 5'-Deoxyadenosine (R01078, EC 2.8.1.6). Catalysed by biotin synthase: PC41400_27505.

[Adenine ribonucleotide biosynthesis, IMP => ADP,ATP (module M00049, complete in this genome)]
1) IMP => N6-(1,2-Dicarboxyethyl)-AMP. GTP + IMP + L-Aspartate <=> GDP + Orthophosphate + N6-(1,2-Dicarboxyethyl)-AMP (R01135, EC 6.3.4.4). Catalysed by adenylosuccinate synthase: PC41400_01965.
2) N6-(1,2-Dicarboxyethyl)-AMP => AMP. N6-(1,2-Dicarboxyethyl)-AMP <=> Fumarate + AMP (R01083, EC 4.3.2.2). Catalysed by adenylosuccinate lyase: PC41400_27365.
3) AMP => ADP. ATP + AMP <=> 2 ADP (R00127, EC 2.7.4.3). Catalysed by adenylate kinase: PC41400_29045.
4) ADP => ATP. ATP + NDP <=> ADP + Nucleoside triphosphate (R00331, EC 2.7.4.6). Catalysed by nucleoside-diphosphate kinase: PC41400_11790.

[Lipoic acid biosynthesis, animals and bacteria, octanoyl-ACP => dihydrolipoyl-H => dihydrolipoyl-E2 (module M00883, complete in this genome)]
1) Octanoyl-[acp] => [Glycine cleavage system H]-N6-octanoyl-L-lysine. Octanoyl-[acp] + Glycine cleavage system H <=> [Glycine cleavage system H]-N6-octanoyl-L-lysine + Acyl-carrier protein (R12428, EC 2.3.1.181). Catalysed by lipoyl(octanoyl) transferase: PC41400_10395.
2) [Glycine cleavage system H]-N6-octanoyl-L-lysine => Dihydrolipoylprotein. [Glycine cleavage system H]-N6-octanoyl-L-lysine + [Fe-S] cluster scaffold protein carrying a [4Fe-4S]2+ cluster + 2 S-Adenosyl-L-methionine + 2 Reduced [2Fe-2S] ferredoxin + 8 H+ <=> Dihydrolipoylprotein + [Fe-S] cluster scaffold protein + 2 Hydrogen sulfide + 4 Fe2+ + 2 L-Methionine + 2 5'-Deoxyadenosine + 2 Oxidized [2Fe-2S] ferredoxin (R12424, EC 2.8.1.8). Catalysed by lipoyl synthase: lipA (PC41400_25880).
3) Dihydrolipoylprotein => Enzyme N6-(dihydrolipoyl)lysine. Dihydrolipoylprotein + Lipoyl-carrier protein E2 <=> Glycine cleavage system H + Enzyme N6-(dihydrolipoyl)lysine (R12432, EC 2.3.1.204). Catalysed by lipoyl-[GcvH]:protein N-lipoyltransferase: PC41400_24025.

[Cobalamin biosynthesis, anaerobic, uroporphyrinogen III => sirohydrochlorin => cobyrinate a,c-diamide (module M00924, partly present)]
1) Uroporphyrinogen III => Precorrin 2. 2 S-Adenosyl-L-methionine + Uroporphyrinogen III <=> 2 S-Adenosyl-L-homocysteine + Precorrin 2 (R03194, EC 2.1.1.107). Catalysed by uroporphyrinogen III methyltransferase / synthase: cobA.
2) Precorrin 2 => Sirohydrochlorin. Precorrin 2 + NAD+ <=> Sirohydrochlorin + NADH + H+ (R03947, EC 1.3.1.76). Catalysed by precorrin-2 dehydrogenase: PC41400_24625.
3) Sirohydrochlorin => Cobalt-sirohydrochlorin. Sirohydrochlorin + Cobalt ion <=> Cobalt-sirohydrochlorin + 2 H+ (R05807, EC 4.99.1.3). Catalysed by sirohydrochlorin cobaltochelatase: PC41400_25730.
4) Cobalt-sirohydrochlorin => Cobalt-factor III. Cobalt-sirohydrochlorin + S-Adenosyl-L-methionine <=> Cobalt-factor III + S-Adenosyl-L-homocysteine (R05808, EC 2.1.1.151). Catalysed by precorrin-2/cobalt-factor-2 C20-methyltransferase: cobI (PC41400_25705).
5) Cobalt-factor III => Cobalt-precorrin 4. S-Adenosyl-L-methionine + Cobalt-factor III + Reduced acceptor <=> S-Adenosyl-L-homocysteine + Cobalt-precorrin 4 + Acceptor (R11580, EC 2.1.1.272). Catalysed by cobalt-factor III methyltransferase: cobJ (PC41400_25735).
6) Cobalt-precorrin 4 => Cobalt-precorrin 5A. Cobalt-precorrin 4 + S-Adenosyl-L-methionine <=> Cobalt-precorrin 5A + S-Adenosyl-L-homocysteine (R05810, EC 2.1.1.271). Catalysed by precorrin-4/cobalt-precorrin-4 C11-methyltransferase: cobM (PC41400_25700).
7) Cobalt-precorrin 5A => Cobalt-precorrin 5B. Cobalt-precorrin 5A + H2O <=> Cobalt-precorrin 5B + Acetaldehyde (R07772, EC 3.7.1.12). Catalysed by cobalt-precorrin 5A hydrolase: PC41400_25695.
8) Cobalt-precorrin 5B => Cobalt-precorrin 6. Cobalt-precorrin 5B + S-Adenosyl-L-methionine <=> Cobalt-precorrin 6 + S-Adenosyl-L-homocysteine (R07773, EC 2.1.1.195). Catalysed by cobalt-precorrin-5B (C1)-methyltransferase: PC41400_25715.
9) Cobalt-precorrin 6 => Cobalt-dihydro-precorrin 6. Cobalt-precorrin 6 + NADH + H+ <=> Cobalt-dihydro-precorrin 6 + NAD+ (R05812, EC 1.3.1.106). Catalysed by precorrin-6A/cobalt-precorrin-6A reductase: cobK (PC41400_25725).
10) Cobalt-dihydro-precorrin 6 => Cobalt-precorrin 7. Cobalt-dihydro-precorrin 6 + S-Adenosyl-L-methionine <=> Cobalt-precorrin 7 + S-Adenosyl-L-homocysteine + CO2 (R07774, EC 2.1.1.196). Catalysed by precorrin-6B C5,15-methyltransferase / cobalt-precorrin-6B C5,C15-methyltransferase: PC41400_25710.
11) Cobalt-precorrin 7 => Cobalt-precorrin 8. Cobalt-precorrin 7 + S-Adenosyl-L-methionine <=> Cobalt-precorrin 8 + S-Adenosyl-L-homocysteine (R07775, EC 2.1.1.289). Catalysed by precorrin-6B C5,15-methyltransferase / cobalt-precorrin-6B C5,C15-methyltransferase: PC41400_25710.
12) Cobalt-precorrin 8 <=> Cobyrinate (R05814, EC 5.4.99.60). Catalysed by precorrin-8X/cobalt-precorrin-8 methylmutase: PC41400_25720.
13) Cobyrinate => Cob(II)yrinate a,c diamide. Cobyrinate + 2 L-Glutamine + 2 ATP + 2 H2O <=> Cob(II)yrinate a,c diamide + 2 L-Glutamate + 2 ADP + 2 Orthophosphate (R05815, EC 6.3.5.11). Catalysed by cobyrinic acid a,c-diamide synthase: PC41400_25690.

[Heme biosynthesis, plants and bacteria, glutamate => heme (module M00121, partly present)]
1) L-Glutamate => L-Glutamyl-tRNA(Glu). tRNA(Glu) + L-Glutamate + ATP <=> L-Glutamyl-tRNA(Glu) + Diphosphate + AMP (R05578, EC 6.1.1.24). Catalysed by nondiscriminating glutamyl-tRNA synthetase: PC41400_29265.
2) L-Glutamyl-tRNA(Glu) => (S)-4-Amino-5-oxopentanoate. Reaction R04109 (PC41400_24635), as in step 1 of module M00926.
3) (S)-4-Amino-5-oxopentanoate => 5-Aminolevulinate. Reaction R02272 (hemL, PC41400_27475), as in step 2 of module M00926.
4) 5-Aminolevulinate => Porphobilinogen. Reaction R00036 (PC41400_24610), as in step 3 of module M00926.
5) Porphobilinogen => Hydroxymethylbilane. Reaction R00084 (PC41400_24620), as in step 4 of module M00926.
6) Hydroxymethylbilane => Uroporphyrinogen III. Reaction R03165 (cobA), as in step 5 of module M00926.
7) Uroporphyrinogen III => Coproporphyrinogen III. Reaction R03197 (PC41400_24605), as in step 6 of module M00926.
8) Coproporphyrinogen III => Protoporphyrinogen IX. Coproporphyrinogen III + 2 S-Adenosyl-L-methionine <=> Protoporphyrinogen IX + 2 CO2 + 2 L-Methionine + 2 5'-Deoxyadenosine (R06895, EC 1.3.98.3). Catalysed by oxygen-independent coproporphyrinogen III oxidase: PC41400_13940.
9) Protoporphyrinogen IX => Protoporphyrin. Protoporphyrinogen IX + 3 Oxygen <=> Protoporphyrin + 3 Hydrogen peroxide (R03222, EC 1.3.3.4). Catalysed by protoporphyrinogen/coproporphyrinogen III oxidase: PC41400_24595.
10) Protoporphyrin => Heme. Protoporphyrin + Fe2+ <=> Heme + 2 H+ (R00310, EC 4.98.1.1). Catalysed by protoporphyrin/coproporphyrin ferrochelatase: PC41400_24600.
